AGORA2 Escherichia coli KTE187: Pentose and glucuronate interconversions
Organism: Escherichia coli KTE187
30 reactions and 58 genes.

1. 2-dehydro-3-deoxy-D-pentonate aldolase (2DDPENGAL)
   2-Dehydro-3-deoxy-L-pentonate <-> glycolaldehyde + Pyruvate  (cytosol)
   Genes: WP_001116472.1 or WP_001198717.1

2. 2-Dehydro-3-deoxy-D-fuconate glycolaldehyde (DHDOFGA)
   2-Dehydro-3-deoxy-D-fuconate <-> (R)-lactaldehyde + Pyruvate  (cytosol)
   Genes: WP_001198717.1 or WP_001116472.1

3. lacaldehyde reductase (R-propane-1,2-diol forming) (LCARR), EC 1.1.1.77
   H+ + (R)-lactaldehyde + NADH <-> (R)-propane-1,2-diol + NAD+  (cytosol)
   Genes: A13K_RS06530 or WP_001350150.1

4. arabinose-5-phosphate isomerase (A5PISO), EC 5.3.1.13
   D-ribulose 5-phosphate(2-) <-> D-Arabinose 5-phosphate  (cytosol)
   Genes: (A13K_RS06340 or A13K_RS04405 or A13K_RS05670) or A13K_RS06190

5. ATP:D-arabinose 5-phosphotransferase (ARABDPT)
   D-Arabinose + ATP <-> ADP + D-Arabinose 5-phosphate + H+  (cytosol)
   Genes: WP_001533757.1 or A13K_RS01870 or A13K_RS01130

6. altronate hydrolase (ALTRH), EC 4.2.1.7
   D-Altronate -> 2-Dehydro-3-deoxy-D-gluconate + H2O  (cytosol)
   Genes: A13K_RS04880 or WP_001199372.1

7. 2-dehydro-3-deoxygluconokinase (DDGLK), EC 2.7.1.178, 2.7.1.45
   2-Dehydro-3-deoxy-D-gluconate + ATP -> 2-Dehydro-3-deoxy-D-gluconate 6-phosphate + ADP + H+  (cytosol)
   Genes: A13K_RS02760

8. 2-deoxy-D-gluconate 3-dehydrogenase (DGC3D2)
   2-Dehydro-3-deoxy-D-gluconate + NAD+ <-> 2,5-Diketo-3-deoxy-D-gluconate + H+ + NADH  (cytosol)
   Genes: A13K_RS00925 or WP_000602503.1 or A13K_RS06195

9. L-arabinose isomerase (ARAI), EC 5.3.1.4
   L-arabinose <-> L-Ribulose  (cytosol)
   Genes: (A13K_RS20020 or WP_000151731.1) or (A13K_RS09785 or WP_001170643.1 or A13K_RS12570)

10. 2-deoxy-D-gluconate 3-dehydrogenase (DOGDH)
   2-Deoxy-D-gluconate + NAD+ <-> 3-Dehydro-2-deoxy-D-gluconate + H+ + NADH  (cytosol)
   Genes: A13K_RS00925 or WP_000602503.1 or A13K_RS06195

11. D ribose aldose ketose isomerase (DRIBI)
   D-ribose <-> D-ribulose  (cytosol)
   Genes: A13K_RS14030

12. L-Galactono-1,4-lactone:oxygen 3-oxidoreductase (GLACOR)
   L-Galactono-1,4-lactone + O2 <-> L-ascorbate + Hydrogen peroxide + H+  (cytosol)
   Genes: WP_000853958.1

13. D-Gluconate:NAD+ 5-oxidoreductase (GLCNOR)
   D-gluconate + NAD+ <-> 5-Dehydro-D-gluconate + H+ + NADH  (cytosol)
   Genes: WP_000345753.1 or WP_000998695.1

14. D-Galactono-1,4-lactone hydroxyacylhydrolase (GLHAH)
   gamma-D-Galactonolactone + H2O <-> D-Galactonate + H+  (cytosol)
   Genes: WP_000635528.1

15. ATP:D-galacturonate 1-phosphotransferase (GLRNTPT)
   ATP + D-Galacturonate <-> ADP + D-Galacturonate 1-phosphate  (cytosol)
   Genes: WP_001295424.1

16. glucuronate isomerase (D-glucuronate) (GUI1), EC 5.3.1.12
   D-glucuronate <-> D-Fructuronate  (cytosol)
   Genes: (A13K_RS04875 or WP_000187442.1) or WP_001533460.1

17. Mannonate oxidoreductase (MANAO), EC 1.1.1.57
   D-Mannonate + NAD+ <-> D-Fructuronate + H+ + NADH  (cytosol)
   Genes: (A13K_RS20715 or WP_000208180.1 or A13K_RS05315 or WP_001305177.1) or WP_001305101.1

18. glucuronate isomerase (D-galacturonate) (GUI2), EC 5.3.1.12
   D-Galacturonate <-> D-Tagaturonate  (cytosol)
   Genes: (WP_000187442.1 or A13K_RS04875) or WP_001533460.1

19. tagaturonate reductase (TAGURr), EC 1.1.1.58
   D-Altronate + NAD+ <-> H+ + NADH + D-Tagaturonate  (cytosol)
   Genes: WP_000854660.1 or A13K_RS13120

20. 3-keto-L-gulonate 6-phosphate decarboxylase (KG6PDC), EC 4.1.1.85
   3-keto-L-gulonate-6-phosphate + H+ -> CO2 + L-Xylulose 5-phosphate  (cytosol)
   Genes: A13K_RS21205

21. L-ribulose-5-phosphate 3-epimerase (RB5PE), EC 5.1.3.22, 5.-.-.-
   L-Ribulose 5-phosphate <-> L-Xylulose 5-phosphate  (cytosol)
   Genes: 1181733.3.257_37.peg or 1181733.3.3982_38.peg

22. D-mannonate hydrolyase (MNNH), EC 4.2.1.8
   D-Mannonate -> 2-Dehydro-3-deoxy-D-gluconate + H2O  (cytosol)
   Genes: A13K_RS20720 or WP_000438591.1

23. ATP:D-ribulose-5-phosphate 1-phosphotransferase (PRKIN), EC 2.7.1.19
   ATP + D-ribulose 5-phosphate(2-) <-> ADP + H+ + D-Ribulose 1,5-bisphosphate  (cytosol)
   Genes: WP_001274684.1 or (A13K_RS20385 or A13K_RS22000)

24. L-ribulose-phosphate 4-epimerase (RBP4E), EC 5.1.3.4
   L-Ribulose 5-phosphate <-> D-xylulose 5-phosphate(2-)  (cytosol)
   Genes: WP_000893156.1 or A13K_RS20025 or WP_000888695.1

25. Rhamnulokinase (RMK2), EC 2.7.1.5
   ATP + L-xylulose <-> ADP + H+ + L-Xylulose 1-phosphate  (cytosol)
   Genes: A13K_RS00630 or WP_000144110.1

26. UDP-glucose 4,6-hydro-lyase (UDP-4-dehydro-6-deoxy-D-glucose-forming) (UDPG46HL)
   UDPglucose <-> H2O + UDP-4-dehydro-6-deoxy-D-glucose  (cytosol)
   Genes: A13K_RS20720 or WP_000438591.1

27. UDPglucoseNAD+ oxidoreductase (UDPGDr), EC 1.1.1.22
   H2O + 2 NAD+ + UDPglucose <-> 3 H+ + 2 NADH + UDP-D-glucuronate  (cytosol)
   Genes: WP_000704798.1 or A13K_RS09875

28. xylose isomerase (XYLI1), EC 5.3.1.5
   aldehydo-D-xylose <-> D-xylulose  (cytosol)
   Genes: (A13K_RS02565 or WP_001149592.1) or (WP_001532827.1 or A13K_RS22160)

29. 3-Dehydro-L-gulonate:NAD+ 2-oxidoreductase (3DGUR), EC 1.1.1.130
   3-dehydro-L-gulonate + NADP+ <-> (4R,5S)-4,5,6-trihydroxy-2,3-dioxohexanoate + H+ + NADPH  (cytosol)
   Genes: A13K_RS02515 or A13K_RS02515

30. 2,3 dioxo-L-gulonate reductase (DOGULNR), EC 1.1.1.-
   (4R,5S)-4,5,6-trihydroxy-2,3-dioxohexanoate + H+ + NADH -> 3-dehydro-L-gulonate + NAD+  (cytosol)
   Genes: A13K_RS02515 or A13K_RS02515